MetaCyc:GDP-mannose biosynthesis in Arabidopsis thaliana
Subsystem of Model Exported from COBRA Toolbox (emilpaulitz/PCM), a genome-scale metabolic model of Arabidopsis thaliana. It holds 4 reactions and 9 genes.

1. alpha-D-Glucose 6-phosphate ketol-isomerase (R02740), EC 5.3.1.9
   alpha-D-Glucose 6-phosphate <-> D-Fructose 6-phosphate  (chloroplast)
   Genes: LOC100828035 or lcl_NC_016134.3_prot_XP_003578256.1_4282

2. D-mannose-6-phosphate aldose-ketose-isomerase (R00772), EC 5.3.1.8
   2 H+, proton + D-Mannose 6-phosphate <-> D-Fructose 6-phosphate  (chloroplast)
   Genes: Potri.004G099100 or Potri.017G115500
   Note: Evidence and GPR from Uniprot or BRENDA

3. D-mannose 6-phosphate 1,6-phosphomutase (R01818), EC 5.4.2.8
   2 H+, proton + D-Mannose 6-phosphate <-> D-Mannose 1-phosphate  (chloroplast)
   Genes: GRMZM2G067908_T02.CDS or GRMZM2G069676_T02.CDS or GRMZM2G067908_T01.CDS or GRMZM2G069676_T03.CDS or GRMZM2G069676_T01.CDS
   Note: Evidence and GPR from Uniprot or BRENDA

4. GTP:alpha-D-mannose-1-phosphate guanylyltransferase (R00885), EC 2.7.7.13
   Guanosine triphosphate + H+, proton + D-Mannose 1-phosphate -> Diphosphate, Pyrophosphate + GDP-mannose  (chloroplast)
   Note: Imported from aragem model, gpr from Uniprot

Genes: LOC100828035, lcl_NC_016134.3_prot_XP_003578256.1_4282, GRMZM2G067908_T02.CDS, GRMZM2G069676_T02.CDS, GRMZM2G067908_T01.CDS, GRMZM2G069676_T03.CDS, GRMZM2G069676_T01.CDS, Potri.004G099100, Potri.017G115500